Ubiquinone and other terpenoid-quinone biosynthesis in Arthrobacter sp. Leaf145
Subsystem of Arthrobacter_sp__Leaf145_SEED_model (roschlec/phdproject), a genome-scale metabolic model of Arthrobacter sp. Leaf145. It holds 17 reactions and 23 genes.
The model file names no subsystems; reactions are grouped by the subsystem or pathway that their identifiers have in BiGG, VMH, KEGG or MetaCyc, so a group may be only a fragment of its pathway.

- S-Adenosyl-L-methionine + 2-Octaprenyl-6-methoxy-1,4-benzoquinone → S-Adenosyl-homocysteine + H+ + 2-Octaprenyl-3-methyl-6-methoxy-1,4-benzoquinone in the cytosol_0. rxn03397_c0 (EC 2.1.1.201), encoded by fig|1736274.4.peg.238.
- NADPH + 2-Octaprenyl-3-methyl-6-methoxy-1,4-benzoquinone + H+ + O2 → H2O + 2-Octaprenyl-3-methyl-5-hydroxy-6-methoxy-1,4-benzoquinone + NADP in the cytosol_0. 2 Octaprenyl 3 methyl 6 methoxy 1 4 benzoquinone NADPH2 oxygen oxidoreductase (EC 1.14.13.-), encoded by unknown gene.
- S-Adenosyl-L-methionine + 2-Octaprenyl-3-methyl-5-hydroxy-6-methoxy-1,4-benzoquinone → H+ + Ubiquinone-8 + S-Adenosyl-homocysteine in the cytosol_0. 3-demethylubiquinone-9 3-o-methyltransferase (EC 2.1.1.64), encoded by unknown gene.
- 2-Oxoglutarate + L-Tyrosine ⇌ L-Glutamate + p-hydroxyphenylpyruvate in the cytosol_0. L-Tyrosine:2-oxoglutarate aminotransferase (EC 2.6.1.1, 2.6.1.5, 2.6.1.57), encoded by (fig|1736274.4.peg.3560 or fig|1736274.4.peg.1610 or fig|1736274.4.peg.3785 or fig|1736274.4.peg.3335 or fig|1736274.4.peg.4245 or fig|1736274.4.peg.532 or fig|1736274.4.peg.1218 or fig|1736274.4.peg.379 or fig|1736274.4.peg.896) or (fig|1736274.4.peg.4205 and fig|1736274.4.peg.1593).
- O2 + p-hydroxyphenylpyruvate ⇌ CO2 + Homogentisate in the cytosol_0. 4 Hydroxyphenylpyruvate oxygen oxidoreductase hydroxylating decarboxylating (EC 1.13.11.27), encoded by fig|1736274.4.peg.1870 or fig|1736274.4.peg.1870.
- S-Adenosyl-L-methionine + Demethylphylloquinone → S-Adenosyl-homocysteine + H+ + Vitamin K1 in the cytosol_0. rxn04674 (EC 2.1.1.163), encoded by fig|1736274.4.peg.238 or fig|1736274.4.peg.238.
- Chorismate ⇌ Isochorismate in the cytosol_0. Chorismate hydroxymutase (EC 5.4.4.2, 5.4.99.6), encoded by fig|1736274.4.peg.237.
- 2-Oxoglutarate + H+ + Isochorismate → CO2 + 2-Succinyl-5-enolpyruvyl-6-hydroxy-3-cyclohexene-1-carboxylate in the cytosol_0. 2 succinyl 5 enolpyruvyl 6 hydroxy 3 cyclohexene 1 carboxylate synthase (EC 2.2.1.9), encoded by fig|1736274.4.peg.232.
- 2-Succinyl-5-enolpyruvyl-6-hydroxy-3-cyclohexene-1-carboxylate → Pyruvate + SHCHC in the cytosol_0. 2-succinyl-6-hydroxy-2,4-cyclohexadiene-1-carboxylate synthase (EC 4.2.99.20), encoded by unknown gene.
- SHCHC → H2O + Succinylbenzoate in the cytosol_0. 1R 6R 6 hydroxy 2 succinylcyclohexa 2 4 diene 1 carboxylate hydrolyase 2 succinylbenzoate forming (EC 4.2.1.113), encoded by fig|1736274.4.peg.230 or fig|1736274.4.peg.3454.
- ATP + CoA + Succinylbenzoate → PPi + AMP + H+ + Succinylbenzoyl-CoA in the cytosol_0. O-Succinylbenzoate:CoA ligase (AMP-forming) (EC 6.2.1.26), encoded by fig|1736274.4.peg.116 or fig|1736274.4.peg.426.
- H+ + Succinylbenzoyl-CoA → H2O + 1,4-Dihydroxy-2-naphthoyl-CoA in the cytosol_0. 4 2 carboxyphenyl 4 oxobutanoyl CoA dehydratase cyclizing (EC 4.1.3.36), encoded by fig|1736274.4.peg.117 or (fig|1736274.4.peg.1956 or fig|1736274.4.peg.4276).
- Chorismate → Pyruvate + 4-Hydroxybenzoate in the cytosol_0. chorismate pyruvate-lyase (4-hydroxybenzoate-forming) (EC 4.1.3.40), encoded by unknown gene.
- 4-Hydroxybenzoate + Farnesylfarnesylgeraniol → H+ + 3-Octaprenyl-4-hydroxybenzoate + PPi in the cytosol_0. all trans octaprenyl diphosphate 4 hydroxybenzoate 3 octaprenyltransferase (EC 2.5.1.-, 2.5.1.39), encoded by unknown gene.
- H+ + 3-Octaprenyl-4-hydroxybenzoate → 2-Octaprenylphenol + CO2 in the cytosol_0. 3 octaprenyl 4 hydroxybenzoate carboxy lyase (EC 4.1.1.-), encoded by unknown gene.
- NADPH + O2 + H+ + 2-Octaprenylphenol → H2O + NADP + 2-Octaprenyl-6-hydroxyphenol in the cytosol_0. rxn03394 (EC 1.14.13.-), encoded by fig|1736274.4.peg.508.
- S-Adenosyl-L-methionine + 2-Octaprenyl-6-hydroxyphenol → S-Adenosyl-homocysteine + 2-Octaprenyl-6-methoxyphenol + H+ in the cytosol_0. S adenosyl L methionine 3 all trans octaprenylbenzene 1 2 diol 2 O methyltransferase (EC 2.1.1.222), encoded by unknown gene.

Genes: fig|1736274.4.peg.238, fig|1736274.4.peg.3560, fig|1736274.4.peg.1610, fig|1736274.4.peg.3785, fig|1736274.4.peg.3335, fig|1736274.4.peg.4245, fig|1736274.4.peg.532, fig|1736274.4.peg.1218, fig|1736274.4.peg.379, fig|1736274.4.peg.896, fig|1736274.4.peg.4205, fig|1736274.4.peg.1593, fig|1736274.4.peg.1870, fig|1736274.4.peg.232, fig|1736274.4.peg.117, fig|1736274.4.peg.1956, fig|1736274.4.peg.4276, fig|1736274.4.peg.508, fig|1736274.4.peg.116, fig|1736274.4.peg.426, fig|1736274.4.peg.237, fig|1736274.4.peg.230, fig|1736274.4.peg.3454